One subsystem of Pre-synaptic neuron GSMM (SchroederLabWSU/ecMMU1868-TPS), a genome-scale metabolic model of Mus musculus: 2837 reactions and 84 genes (part 2 of 22).

152. 3-Hydroxyacyl Coenzyme A Dehydrogenase
   (3S)-3-Hydroxy-Cis-8-Tetradecenoyl Coenzyme A [mitochondrion] + Nicotinamide Adenine Dinucleotide [mitochondrion] + 0.00526876 prot_Q61425 [cytoplasm] -> 3-Oxo-Cis-8-Tetradecenoyl Coenzyme A [mitochondrion] + Proton [mitochondrion] + Nicotinamide Adenine Dinucleotide - Reduced [mitochondrion]
   Genes: Hadh

153. 3-Hydroxyacyl Coenzyme A Dehydrogenase (reversible)
   3-Oxo-Cis-8-Tetradecenoyl Coenzyme A [mitochondrion] + Proton [mitochondrion] + Nicotinamide Adenine Dinucleotide - Reduced [mitochondrion] + 0.00526876 prot_Q61425 [cytoplasm] -> (3S)-3-Hydroxy-Cis-8-Tetradecenoyl Coenzyme A [mitochondrion] + Nicotinamide Adenine Dinucleotide [mitochondrion]
   Genes: Hadh

154. 3-Hydroxyacyl Coenzyme A Dehydrogenase
   (3S)-3-Hydroxy-Cis-8-Tetradecenoyl Coenzyme A [mitochondrion] + Nicotinamide Adenine Dinucleotide [mitochondrion] + 1.87659 prot_A2AFQ2 [cytoplasm] -> 3-Oxo-Cis-8-Tetradecenoyl Coenzyme A [mitochondrion] + Proton [mitochondrion] + Nicotinamide Adenine Dinucleotide - Reduced [mitochondrion]
   Genes: Hsd17b10

155. 3-Hydroxyacyl Coenzyme A Dehydrogenase (reversible)
   3-Oxo-Cis-8-Tetradecenoyl Coenzyme A [mitochondrion] + Proton [mitochondrion] + Nicotinamide Adenine Dinucleotide - Reduced [mitochondrion] + 1.87659 prot_A2AFQ2 [cytoplasm] -> (3S)-3-Hydroxy-Cis-8-Tetradecenoyl Coenzyme A [mitochondrion] + Nicotinamide Adenine Dinucleotide [mitochondrion]
   Genes: Hsd17b10

156. Acetyl Coenzyme A C-Acyltransferase
   3-Oxo-Cis-8-Tetradecenoyl Coenzyme A [mitochondrion] + Coenzyme A [mitochondrion] + 1.53423 prot_Q3UKH3 [cytoplasm] -> Cis-6-Dodecenoyl Coenzyme A [mitochondrion] + Acetyl Coenzyme A [mitochondrion]
   Genes: Acaa2

157. Acetyl Coenzyme A C-Acyltransferase (reversible)
   Cis-6-Dodecenoyl Coenzyme A [mitochondrion] + Acetyl Coenzyme A [mitochondrion] + 1.54188 prot_Q3UKH3 [cytoplasm] -> 3-Oxo-Cis-8-Tetradecenoyl Coenzyme A [mitochondrion] + Coenzyme A [mitochondrion]
   Genes: Acaa2

158. Acetyl Coenzyme A C-Acyltransferase
   3-Oxo-Cis-8-Tetradecenoyl Coenzyme A [mitochondrion] + Coenzyme A [mitochondrion] + 0.673437 prot_A0A0G2JER1 [cytoplasm] -> Cis-6-Dodecenoyl Coenzyme A [mitochondrion] + Acetyl Coenzyme A [mitochondrion]
   Genes: Hadhb

159. Acetyl Coenzyme A C-Acyltransferase (reversible)
   Cis-6-Dodecenoyl Coenzyme A [mitochondrion] + Acetyl Coenzyme A [mitochondrion] + 0.408081 prot_A0A0G2JER1 [cytoplasm] -> 3-Oxo-Cis-8-Tetradecenoyl Coenzyme A [mitochondrion] + Coenzyme A [mitochondrion]
   Genes: Hadhb

160. Acetyl Coenzyme A C-Acyltransferase
   3-Oxo-Cis-8-Tetradecenoyl Coenzyme A [mitochondrion] + Coenzyme A [mitochondrion] + 0.00405221 prot_Q8BMS1 [cytoplasm] -> Cis-6-Dodecenoyl Coenzyme A [mitochondrion] + Acetyl Coenzyme A [mitochondrion]
   Genes: Hadha

161. Acetyl Coenzyme A C-Acyltransferase (reversible)
   Cis-6-Dodecenoyl Coenzyme A [mitochondrion] + Acetyl Coenzyme A [mitochondrion] + 0.00405221 prot_Q8BMS1 [cytoplasm] -> 3-Oxo-Cis-8-Tetradecenoyl Coenzyme A [mitochondrion] + Coenzyme A [mitochondrion]
   Genes: Hadha

162. Acyl Coenzyme A Oxidase
   Cis-6-Dodecenoyl Coenzyme A [mitochondrion] + Oxygen [mitochondrion] + 5.60607 prot_A2A848 [cytoplasm] -> Trans,Cis-Lauro-2,6-Dienoyl Coenzyme A [mitochondrion] + Hydrogen Peroxide [mitochondrion]
   Genes: Acox1

163. Enoyl Coenzyme A Hydratase
   Trans,Cis-Lauro-2,6-Dienoyl Coenzyme A [mitochondrion] + Water [mitochondrion] + 0.00154275 prot_Q8BH95 [cytoplasm] -> (3S)-3-Hydroxydodec-Cis-6-Enoyl Coenzyme A [mitochondrion]
   Genes: Echs1

164. Enoyl Coenzyme A Hydratase (reversible)
   (3S)-3-Hydroxydodec-Cis-6-Enoyl Coenzyme A [mitochondrion] + 0.00154275 prot_Q8BH95 [cytoplasm] -> Trans,Cis-Lauro-2,6-Dienoyl Coenzyme A [mitochondrion] + Water [mitochondrion]
   Genes: Echs1

165. Enoyl Coenzyme A Hydratase
   Trans,Cis-Lauro-2,6-Dienoyl Coenzyme A [mitochondrion] + Water [mitochondrion] + 0.00405221 prot_Q8BMS1 [cytoplasm] -> (3S)-3-Hydroxydodec-Cis-6-Enoyl Coenzyme A [mitochondrion]
   Genes: Hadha

166. Enoyl Coenzyme A Hydratase (reversible)
   (3S)-3-Hydroxydodec-Cis-6-Enoyl Coenzyme A [mitochondrion] + 0.00405221 prot_Q8BMS1 [cytoplasm] -> Trans,Cis-Lauro-2,6-Dienoyl Coenzyme A [mitochondrion] + Water [mitochondrion]
   Genes: Hadha

167. Enoyl Coenzyme A Hydratase
   Trans,Cis-Lauro-2,6-Dienoyl Coenzyme A [mitochondrion] + Water [mitochondrion] + 0.00157104 prot_Q9R0Z4 [cytoplasm] -> (3S)-3-Hydroxydodec-Cis-6-Enoyl Coenzyme A [mitochondrion]
   Genes: Ehhadh

168. Enoyl Coenzyme A Hydratase (reversible)
   (3S)-3-Hydroxydodec-Cis-6-Enoyl Coenzyme A [mitochondrion] + 0.00157104 prot_Q9R0Z4 [cytoplasm] -> Trans,Cis-Lauro-2,6-Dienoyl Coenzyme A [mitochondrion] + Water [mitochondrion]
   Genes: Ehhadh

169. Enoyl Coenzyme A Hydratase
   Trans,Cis-Lauro-2,6-Dienoyl Coenzyme A [mitochondrion] + Water [mitochondrion] + 0.000219595 prot_A0A0G2JER1 [cytoplasm] -> (3S)-3-Hydroxydodec-Cis-6-Enoyl Coenzyme A [mitochondrion]
   Genes: Hadhb

170. Enoyl Coenzyme A Hydratase (reversible)
   (3S)-3-Hydroxydodec-Cis-6-Enoyl Coenzyme A [mitochondrion] + 0.000219595 prot_A0A0G2JER1 [cytoplasm] -> Trans,Cis-Lauro-2,6-Dienoyl Coenzyme A [mitochondrion] + Water [mitochondrion]
   Genes: Hadhb

171. Dodecenoyl Coenzyme A Isomerase (reversible)
   Trans,Cis-Lauro-2,6-Dienoyl Coenzyme A [mitochondrion] + 0.014322 prot_A0A3Q4EC00 [cytoplasm] -> Cis,Cis-3,6-Dodecadienoyl Coenzyme A [mitochondrion]
   Genes: Eci1

172. Acetyl Coenzyme A C-Acyltransferase (reversible)
   Cis,Cis-3,6-Dodecadienoyl Coenzyme A [mitochondrion] + Acetyl Coenzyme A [mitochondrion] + 1.54188 prot_Q3UKH3 [cytoplasm] -> 3-Oxo-Cis,Cis-5,8-Tetradecadienoyl Coenzyme A [mitochondrion] + Coenzyme A [mitochondrion]
   Genes: Acaa2

173. 3-Hydroxyacyl Coenzyme A Dehydrogenase (reversible)
   3-Oxo-Cis,Cis-5,8-Tetradecadienoyl Coenzyme A [mitochondrion] + Proton [mitochondrion] + Nicotinamide Adenine Dinucleotide - Reduced [mitochondrion] + 0.112645 prot_P51660 [cytoplasm] -> 3(S)-Hydroxy-5Z,8Z-Tetradecadienoyl Coenzyme A [mitochondrion] + Nicotinamide Adenine Dinucleotide [mitochondrion]
   Genes: Hsd17b4

174. 3-Hydroxyacyl Coenzyme A Dehydrogenase
   3(S)-Hydroxy-5Z,8Z-Tetradecadienoyl Coenzyme A [mitochondrion] + Nicotinamide Adenine Dinucleotide [mitochondrion] + 0.112645 prot_P51660 [cytoplasm] -> 3-Oxo-Cis,Cis-5,8-Tetradecadienoyl Coenzyme A [mitochondrion] + Proton [mitochondrion] + Nicotinamide Adenine Dinucleotide - Reduced [mitochondrion]
   Genes: Hsd17b4

175. 3-Hydroxyacyl Coenzyme A Dehydrogenase (reversible)
   3-Oxo-Cis,Cis-5,8-Tetradecadienoyl Coenzyme A [mitochondrion] + Proton [mitochondrion] + Nicotinamide Adenine Dinucleotide - Reduced [mitochondrion] + 0.0132407 prot_Q9R0Z4 [cytoplasm] -> 3(S)-Hydroxy-5Z,8Z-Tetradecadienoyl Coenzyme A [mitochondrion] + Nicotinamide Adenine Dinucleotide [mitochondrion]
   Genes: Ehhadh

176. 3-Hydroxyacyl Coenzyme A Dehydrogenase
   3(S)-Hydroxy-5Z,8Z-Tetradecadienoyl Coenzyme A [mitochondrion] + Nicotinamide Adenine Dinucleotide [mitochondrion] + 0.137958 prot_Q9R0Z4 [cytoplasm] -> 3-Oxo-Cis,Cis-5,8-Tetradecadienoyl Coenzyme A [mitochondrion] + Proton [mitochondrion] + Nicotinamide Adenine Dinucleotide - Reduced [mitochondrion]
   Genes: Ehhadh

177. 3-Hydroxyacyl Coenzyme A Dehydrogenase (reversible)
   3-Oxo-Cis,Cis-5,8-Tetradecadienoyl Coenzyme A [mitochondrion] + Proton [mitochondrion] + Nicotinamide Adenine Dinucleotide - Reduced [mitochondrion] + 0.00526876 prot_Q61425 [cytoplasm] -> 3(S)-Hydroxy-5Z,8Z-Tetradecadienoyl Coenzyme A [mitochondrion] + Nicotinamide Adenine Dinucleotide [mitochondrion]
   Genes: Hadh

178. 3-Hydroxyacyl Coenzyme A Dehydrogenase
   3(S)-Hydroxy-5Z,8Z-Tetradecadienoyl Coenzyme A [mitochondrion] + Nicotinamide Adenine Dinucleotide [mitochondrion] + 0.00526876 prot_Q61425 [cytoplasm] -> 3-Oxo-Cis,Cis-5,8-Tetradecadienoyl Coenzyme A [mitochondrion] + Proton [mitochondrion] + Nicotinamide Adenine Dinucleotide - Reduced [mitochondrion]
   Genes: Hadh

179. 3-Hydroxyacyl Coenzyme A Dehydrogenase (reversible)
   3-Oxo-Cis,Cis-5,8-Tetradecadienoyl Coenzyme A [mitochondrion] + Proton [mitochondrion] + Nicotinamide Adenine Dinucleotide - Reduced [mitochondrion] + 1.87659 prot_A2AFQ2 [cytoplasm] -> 3(S)-Hydroxy-5Z,8Z-Tetradecadienoyl Coenzyme A [mitochondrion] + Nicotinamide Adenine Dinucleotide [mitochondrion]
   Genes: Hsd17b10

180. 3-Hydroxyacyl Coenzyme A Dehydrogenase
   3(S)-Hydroxy-5Z,8Z-Tetradecadienoyl Coenzyme A [mitochondrion] + Nicotinamide Adenine Dinucleotide [mitochondrion] + 1.87659 prot_A2AFQ2 [cytoplasm] -> 3-Oxo-Cis,Cis-5,8-Tetradecadienoyl Coenzyme A [mitochondrion] + Proton [mitochondrion] + Nicotinamide Adenine Dinucleotide - Reduced [mitochondrion]
   Genes: Hsd17b10

181. Acetyl Coenzyme A C-Acyltransferase
   3-Oxo-Cis,Cis-5,8-Tetradecadienoyl Coenzyme A [mitochondrion] + Coenzyme A [mitochondrion] + 1.53423 prot_Q3UKH3 [cytoplasm] -> Cis,Cis-3,6-Dodecadienoyl Coenzyme A [mitochondrion] + Acetyl Coenzyme A [mitochondrion]
   Genes: Acaa2

182. Acetyl Coenzyme A C-Acyltransferase (reversible)
   Cis,Cis-3,6-Dodecadienoyl Coenzyme A [mitochondrion] + Acetyl Coenzyme A [mitochondrion] + 0.408081 prot_A0A0G2JER1 [cytoplasm] -> 3-Oxo-Cis,Cis-5,8-Tetradecadienoyl Coenzyme A [mitochondrion] + Coenzyme A [mitochondrion]
   Genes: Hadhb

183. Acetyl Coenzyme A C-Acyltransferase
   3-Oxo-Cis,Cis-5,8-Tetradecadienoyl Coenzyme A [mitochondrion] + Coenzyme A [mitochondrion] + 0.673437 prot_A0A0G2JER1 [cytoplasm] -> Cis,Cis-3,6-Dodecadienoyl Coenzyme A [mitochondrion] + Acetyl Coenzyme A [mitochondrion]
   Genes: Hadhb

184. Acetyl Coenzyme A C-Acyltransferase (reversible)
   Cis,Cis-3,6-Dodecadienoyl Coenzyme A [mitochondrion] + Acetyl Coenzyme A [mitochondrion] + 0.00405221 prot_Q8BMS1 [cytoplasm] -> 3-Oxo-Cis,Cis-5,8-Tetradecadienoyl Coenzyme A [mitochondrion] + Coenzyme A [mitochondrion]
   Genes: Hadha

185. Acetyl Coenzyme A C-Acyltransferase
   3-Oxo-Cis,Cis-5,8-Tetradecadienoyl Coenzyme A [mitochondrion] + Coenzyme A [mitochondrion] + 0.00405221 prot_Q8BMS1 [cytoplasm] -> Cis,Cis-3,6-Dodecadienoyl Coenzyme A [mitochondrion] + Acetyl Coenzyme A [mitochondrion]
   Genes: Hadha

186. Dodecenoyl Coenzyme A Isomerase
   Cis,Cis-3,6-Dodecadienoyl Coenzyme A [mitochondrion] + 0.014322 prot_A0A3Q4EC00 [cytoplasm] -> Trans,Cis-Lauro-2,6-Dienoyl Coenzyme A [mitochondrion]
   Genes: Eci1

187. Dodecenoyl Coenzyme A Isomerase (reversible)
   Trans,Cis-Lauro-2,6-Dienoyl Coenzyme A [mitochondrion] + 0.0214918 prot_Q3TCD4 [cytoplasm] -> Cis,Cis-3,6-Dodecadienoyl Coenzyme A [mitochondrion]
   Genes: Eci2

188. Dodecenoyl Coenzyme A Isomerase
   Cis,Cis-3,6-Dodecadienoyl Coenzyme A [mitochondrion] + 0.0214918 prot_Q3TCD4 [cytoplasm] -> Trans,Cis-Lauro-2,6-Dienoyl Coenzyme A [mitochondrion]
   Genes: Eci2

189. Dodecenoyl Coenzyme A Isomerase (reversible)
   Trans,Cis-Lauro-2,6-Dienoyl Coenzyme A [mitochondrion] + 0.0164871 prot_Q9R0Z4 [cytoplasm] -> Cis,Cis-3,6-Dodecadienoyl Coenzyme A [mitochondrion]
   Genes: Ehhadh

190. Dodecenoyl Coenzyme A Isomerase
   Cis,Cis-3,6-Dodecadienoyl Coenzyme A [mitochondrion] + 0.0164871 prot_Q9R0Z4 [cytoplasm] -> Trans,Cis-Lauro-2,6-Dienoyl Coenzyme A [mitochondrion]
   Genes: Ehhadh

191. Acetyl Coenzyme A C-Acyltransferase (reversible)
   Acetyl Coenzyme A [mitochondrion] + 4-Decenoyl Coenzyme A [mitochondrion] + 1.54188 prot_Q3UKH3 [cytoplasm] -> 3-Oxolaur-6-Cis-Enoyl Coenzyme A [mitochondrion] + Coenzyme A [mitochondrion]
   Genes: Acaa2

192. 3-Hydroxyacyl Coenzyme A Dehydrogenase (reversible)
   3-Oxolaur-6-Cis-Enoyl Coenzyme A [mitochondrion] + Proton [mitochondrion] + Nicotinamide Adenine Dinucleotide - Reduced [mitochondrion] + 0.112645 prot_P51660 [cytoplasm] -> (3S)-3-Hydroxydodec-Cis-6-Enoyl Coenzyme A [mitochondrion] + Nicotinamide Adenine Dinucleotide [mitochondrion]
   Genes: Hsd17b4

193. 3-Hydroxyacyl Coenzyme A Dehydrogenase
   (3S)-3-Hydroxydodec-Cis-6-Enoyl Coenzyme A [mitochondrion] + Nicotinamide Adenine Dinucleotide [mitochondrion] + 0.112645 prot_P51660 [cytoplasm] -> 3-Oxolaur-6-Cis-Enoyl Coenzyme A [mitochondrion] + Proton [mitochondrion] + Nicotinamide Adenine Dinucleotide - Reduced [mitochondrion]
   Genes: Hsd17b4

194. 3-Hydroxyacyl Coenzyme A Dehydrogenase (reversible)
   3-Oxolaur-6-Cis-Enoyl Coenzyme A [mitochondrion] + Proton [mitochondrion] + Nicotinamide Adenine Dinucleotide - Reduced [mitochondrion] + 0.0132407 prot_Q9R0Z4 [cytoplasm] -> (3S)-3-Hydroxydodec-Cis-6-Enoyl Coenzyme A [mitochondrion] + Nicotinamide Adenine Dinucleotide [mitochondrion]
   Genes: Ehhadh

195. 3-Hydroxyacyl Coenzyme A Dehydrogenase
   (3S)-3-Hydroxydodec-Cis-6-Enoyl Coenzyme A [mitochondrion] + Nicotinamide Adenine Dinucleotide [mitochondrion] + 0.137958 prot_Q9R0Z4 [cytoplasm] -> 3-Oxolaur-6-Cis-Enoyl Coenzyme A [mitochondrion] + Proton [mitochondrion] + Nicotinamide Adenine Dinucleotide - Reduced [mitochondrion]
   Genes: Ehhadh

196. 3-Hydroxyacyl Coenzyme A Dehydrogenase (reversible)
   3-Oxolaur-6-Cis-Enoyl Coenzyme A [mitochondrion] + Proton [mitochondrion] + Nicotinamide Adenine Dinucleotide - Reduced [mitochondrion] + 0.00526876 prot_Q61425 [cytoplasm] -> (3S)-3-Hydroxydodec-Cis-6-Enoyl Coenzyme A [mitochondrion] + Nicotinamide Adenine Dinucleotide [mitochondrion]
   Genes: Hadh

197. 3-Hydroxyacyl Coenzyme A Dehydrogenase
   (3S)-3-Hydroxydodec-Cis-6-Enoyl Coenzyme A [mitochondrion] + Nicotinamide Adenine Dinucleotide [mitochondrion] + 0.00526876 prot_Q61425 [cytoplasm] -> 3-Oxolaur-6-Cis-Enoyl Coenzyme A [mitochondrion] + Proton [mitochondrion] + Nicotinamide Adenine Dinucleotide - Reduced [mitochondrion]
   Genes: Hadh

198. 3-Hydroxyacyl Coenzyme A Dehydrogenase (reversible)
   3-Oxolaur-6-Cis-Enoyl Coenzyme A [mitochondrion] + Proton [mitochondrion] + Nicotinamide Adenine Dinucleotide - Reduced [mitochondrion] + 1.87659 prot_A2AFQ2 [cytoplasm] -> (3S)-3-Hydroxydodec-Cis-6-Enoyl Coenzyme A [mitochondrion] + Nicotinamide Adenine Dinucleotide [mitochondrion]
   Genes: Hsd17b10

199. 3-Hydroxyacyl Coenzyme A Dehydrogenase
   (3S)-3-Hydroxydodec-Cis-6-Enoyl Coenzyme A [mitochondrion] + Nicotinamide Adenine Dinucleotide [mitochondrion] + 1.87659 prot_A2AFQ2 [cytoplasm] -> 3-Oxolaur-6-Cis-Enoyl Coenzyme A [mitochondrion] + Proton [mitochondrion] + Nicotinamide Adenine Dinucleotide - Reduced [mitochondrion]
   Genes: Hsd17b10

200. Acetyl Coenzyme A C-Acyltransferase
   3-Oxolaur-6-Cis-Enoyl Coenzyme A [mitochondrion] + Coenzyme A [mitochondrion] + 1.53423 prot_Q3UKH3 [cytoplasm] -> Acetyl Coenzyme A [mitochondrion] + 4-Decenoyl Coenzyme A [mitochondrion]
   Genes: Acaa2

201. Acetyl Coenzyme A C-Acyltransferase (reversible)
   Acetyl Coenzyme A [mitochondrion] + 4-Decenoyl Coenzyme A [mitochondrion] + 0.408081 prot_A0A0G2JER1 [cytoplasm] -> 3-Oxolaur-6-Cis-Enoyl Coenzyme A [mitochondrion] + Coenzyme A [mitochondrion]
   Genes: Hadhb

202. Acetyl Coenzyme A C-Acyltransferase
   3-Oxolaur-6-Cis-Enoyl Coenzyme A [mitochondrion] + Coenzyme A [mitochondrion] + 0.673437 prot_A0A0G2JER1 [cytoplasm] -> Acetyl Coenzyme A [mitochondrion] + 4-Decenoyl Coenzyme A [mitochondrion]
   Genes: Hadhb

203. Acetyl Coenzyme A C-Acyltransferase (reversible)
   Acetyl Coenzyme A [mitochondrion] + 4-Decenoyl Coenzyme A [mitochondrion] + 0.00405221 prot_Q8BMS1 [cytoplasm] -> 3-Oxolaur-6-Cis-Enoyl Coenzyme A [mitochondrion] + Coenzyme A [mitochondrion]
   Genes: Hadha

204. Acetyl Coenzyme A C-Acyltransferase
   3-Oxolaur-6-Cis-Enoyl Coenzyme A [mitochondrion] + Coenzyme A [mitochondrion] + 0.00405221 prot_Q8BMS1 [cytoplasm] -> Acetyl Coenzyme A [mitochondrion] + 4-Decenoyl Coenzyme A [mitochondrion]
   Genes: Hadha

205. Acetyl Coenzyme A C-Acyltransferase (reversible)
   2(R),6-Dimethyl-Heptanoyl Coenzyme A [mitochondrion] + Acetyl Coenzyme A [mitochondrion] + 1.54188 prot_Q3UKH3 [cytoplasm] -> 3-Oxo-4(R),8-Dimethyl-Nonanoyl Coenzyme A [mitochondrion] + Coenzyme A [mitochondrion]
   Genes: Acaa2

206. 3-Hydroxyacyl Coenzyme A Dehydrogenase (reversible)
   3-Oxo-4(R),8-Dimethyl-Nonanoyl Coenzyme A [mitochondrion] + Proton [mitochondrion] + Nicotinamide Adenine Dinucleotide - Reduced [mitochondrion] + 0.00405221 prot_Q8BMS1 [cytoplasm] -> 3(S)-Hydroxy-4(R),8-Dimethyl-Nonanoyl Coenzyme A [mitochondrion] + Nicotinamide Adenine Dinucleotide [mitochondrion]
   Genes: Hadha

207. 3-Hydroxyacyl Coenzyme A Dehydrogenase
   3(S)-Hydroxy-4(R),8-Dimethyl-Nonanoyl Coenzyme A [mitochondrion] + Nicotinamide Adenine Dinucleotide [mitochondrion] + 0.00405221 prot_Q8BMS1 [cytoplasm] -> 3-Oxo-4(R),8-Dimethyl-Nonanoyl Coenzyme A [mitochondrion] + Proton [mitochondrion] + Nicotinamide Adenine Dinucleotide - Reduced [mitochondrion]
   Genes: Hadha

208. 3-Hydroxyacyl Coenzyme A Dehydrogenase (reversible)
   3-Oxo-4(R),8-Dimethyl-Nonanoyl Coenzyme A [mitochondrion] + Proton [mitochondrion] + Nicotinamide Adenine Dinucleotide - Reduced [mitochondrion] + 0.112645 prot_P51660 [cytoplasm] -> 3(S)-Hydroxy-4(R),8-Dimethyl-Nonanoyl Coenzyme A [mitochondrion] + Nicotinamide Adenine Dinucleotide [mitochondrion]
   Genes: Hsd17b4

209. 3-Hydroxyacyl Coenzyme A Dehydrogenase
   3(S)-Hydroxy-4(R),8-Dimethyl-Nonanoyl Coenzyme A [mitochondrion] + Nicotinamide Adenine Dinucleotide [mitochondrion] + 0.112645 prot_P51660 [cytoplasm] -> 3-Oxo-4(R),8-Dimethyl-Nonanoyl Coenzyme A [mitochondrion] + Proton [mitochondrion] + Nicotinamide Adenine Dinucleotide - Reduced [mitochondrion]
   Genes: Hsd17b4

210. 3-Hydroxyacyl Coenzyme A Dehydrogenase (reversible)
   3-Oxo-4(R),8-Dimethyl-Nonanoyl Coenzyme A [mitochondrion] + Proton [mitochondrion] + Nicotinamide Adenine Dinucleotide - Reduced [mitochondrion] + 0.00463447 prot_Q9R0Z4 [cytoplasm] -> 3(S)-Hydroxy-4(R),8-Dimethyl-Nonanoyl Coenzyme A [mitochondrion] + Nicotinamide Adenine Dinucleotide [mitochondrion]
   Genes: Ehhadh

211. 3-Hydroxyacyl Coenzyme A Dehydrogenase
   3(S)-Hydroxy-4(R),8-Dimethyl-Nonanoyl Coenzyme A [mitochondrion] + Nicotinamide Adenine Dinucleotide [mitochondrion] + 0.137958 prot_Q9R0Z4 [cytoplasm] -> 3-Oxo-4(R),8-Dimethyl-Nonanoyl Coenzyme A [mitochondrion] + Proton [mitochondrion] + Nicotinamide Adenine Dinucleotide - Reduced [mitochondrion]
   Genes: Ehhadh

212. 3-Hydroxyacyl Coenzyme A Dehydrogenase (reversible)
   3-Oxo-4(R),8-Dimethyl-Nonanoyl Coenzyme A [mitochondrion] + Proton [mitochondrion] + Nicotinamide Adenine Dinucleotide - Reduced [mitochondrion] + 0.00526876 prot_Q61425 [cytoplasm] -> 3(S)-Hydroxy-4(R),8-Dimethyl-Nonanoyl Coenzyme A [mitochondrion] + Nicotinamide Adenine Dinucleotide [mitochondrion]
   Genes: Hadh

213. 3-Hydroxyacyl Coenzyme A Dehydrogenase
   3(S)-Hydroxy-4(R),8-Dimethyl-Nonanoyl Coenzyme A [mitochondrion] + Nicotinamide Adenine Dinucleotide [mitochondrion] + 0.00526876 prot_Q61425 [cytoplasm] -> 3-Oxo-4(R),8-Dimethyl-Nonanoyl Coenzyme A [mitochondrion] + Proton [mitochondrion] + Nicotinamide Adenine Dinucleotide - Reduced [mitochondrion]
   Genes: Hadh

214. 3-Hydroxyacyl Coenzyme A Dehydrogenase (reversible)
   3-Oxo-4(R),8-Dimethyl-Nonanoyl Coenzyme A [mitochondrion] + Proton [mitochondrion] + Nicotinamide Adenine Dinucleotide - Reduced [mitochondrion] + 1.87659 prot_A2AFQ2 [cytoplasm] -> 3(S)-Hydroxy-4(R),8-Dimethyl-Nonanoyl Coenzyme A [mitochondrion] + Nicotinamide Adenine Dinucleotide [mitochondrion]
   Genes: Hsd17b10

215. 3-Hydroxyacyl Coenzyme A Dehydrogenase
   3(S)-Hydroxy-4(R),8-Dimethyl-Nonanoyl Coenzyme A [mitochondrion] + Nicotinamide Adenine Dinucleotide [mitochondrion] + 1.87659 prot_A2AFQ2 [cytoplasm] -> 3-Oxo-4(R),8-Dimethyl-Nonanoyl Coenzyme A [mitochondrion] + Proton [mitochondrion] + Nicotinamide Adenine Dinucleotide - Reduced [mitochondrion]
   Genes: Hsd17b10

216. 3-Hydroxyacyl Coenzyme A Dehydrogenase (reversible)
   3-Oxo-4(R),8-Dimethyl-Nonanoyl Coenzyme A [mitochondrion] + Proton [mitochondrion] + Nicotinamide Adenine Dinucleotide - Reduced [mitochondrion] + 0.000647794 prot_A0A0G2JER1 [cytoplasm] -> 3(S)-Hydroxy-4(R),8-Dimethyl-Nonanoyl Coenzyme A [mitochondrion] + Nicotinamide Adenine Dinucleotide [mitochondrion]
   Genes: Hadhb

217. 3-Hydroxyacyl Coenzyme A Dehydrogenase
   3(S)-Hydroxy-4(R),8-Dimethyl-Nonanoyl Coenzyme A [mitochondrion] + Nicotinamide Adenine Dinucleotide [mitochondrion] + 0.54371 prot_A0A0G2JER1 [cytoplasm] -> 3-Oxo-4(R),8-Dimethyl-Nonanoyl Coenzyme A [mitochondrion] + Proton [mitochondrion] + Nicotinamide Adenine Dinucleotide - Reduced [mitochondrion]
   Genes: Hadhb

218. Acetyl Coenzyme A C-Acyltransferase
   3-Oxo-4(R),8-Dimethyl-Nonanoyl Coenzyme A [mitochondrion] + Coenzyme A [mitochondrion] + 1.53423 prot_Q3UKH3 [cytoplasm] -> 2(R),6-Dimethyl-Heptanoyl Coenzyme A [mitochondrion] + Acetyl Coenzyme A [mitochondrion]
   Genes: Acaa2

219. Acetyl Coenzyme A C-Acyltransferase (reversible)
   2(R),6-Dimethyl-Heptanoyl Coenzyme A [mitochondrion] + Acetyl Coenzyme A [mitochondrion] + 0.408081 prot_A0A0G2JER1 [cytoplasm] -> 3-Oxo-4(R),8-Dimethyl-Nonanoyl Coenzyme A [mitochondrion] + Coenzyme A [mitochondrion]
   Genes: Hadhb

220. Acetyl Coenzyme A C-Acyltransferase
   3-Oxo-4(R),8-Dimethyl-Nonanoyl Coenzyme A [mitochondrion] + Coenzyme A [mitochondrion] + 0.673437 prot_A0A0G2JER1 [cytoplasm] -> 2(R),6-Dimethyl-Heptanoyl Coenzyme A [mitochondrion] + Acetyl Coenzyme A [mitochondrion]
   Genes: Hadhb

221. Acetyl Coenzyme A C-Acyltransferase (reversible)
   2(R),6-Dimethyl-Heptanoyl Coenzyme A [mitochondrion] + Acetyl Coenzyme A [mitochondrion] + 0.00405221 prot_Q8BMS1 [cytoplasm] -> 3-Oxo-4(R),8-Dimethyl-Nonanoyl Coenzyme A [mitochondrion] + Coenzyme A [mitochondrion]
   Genes: Hadha

222. Acetyl Coenzyme A C-Acyltransferase
   3-Oxo-4(R),8-Dimethyl-Nonanoyl Coenzyme A [mitochondrion] + Coenzyme A [mitochondrion] + 0.00405221 prot_Q8BMS1 [cytoplasm] -> 2(R),6-Dimethyl-Heptanoyl Coenzyme A [mitochondrion] + Acetyl Coenzyme A [mitochondrion]
   Genes: Hadha

223. Alpha-Methylacyl Coenzyme A Racemase (reversible)
   2(R),6-Dimethyl-Heptanoyl Coenzyme A [mitochondrion] + 0.190221 prot_O09174 [cytoplasm] -> 2(S),6-Dimethyl-Heptanoyl Coenzyme A [mitochondrion]
   Genes: Amacr

224. RE3185M
   2(S),6-Dimethyl-Heptanoyl Coenzyme A [mitochondrion] + Flavin Adenine Dinucleotide Oxidized [mitochondrion] + 28.9744 prot_Q8BJT5 [cytoplasm] -> 2,6-Dimethyl-Trans-2-Heptenoyl Coenzyme A [mitochondrion] + Flavin Adenine Dinucleotide Reduced [mitochondrion]
   Genes: Acadm

225. RE3185M (reversible)
   2,6-Dimethyl-Trans-2-Heptenoyl Coenzyme A [mitochondrion] + Flavin Adenine Dinucleotide Reduced [mitochondrion] + 50.6054 prot_Q8BJT5 [cytoplasm] -> 2(S),6-Dimethyl-Heptanoyl Coenzyme A [mitochondrion] + Flavin Adenine Dinucleotide Oxidized [mitochondrion]
   Genes: Acadm

226. RE3185M
   2(S),6-Dimethyl-Heptanoyl Coenzyme A [mitochondrion] + Flavin Adenine Dinucleotide Oxidized [mitochondrion] + 71.26 prot_A0A0R4J083 [cytoplasm] -> 2,6-Dimethyl-Trans-2-Heptenoyl Coenzyme A [mitochondrion] + Flavin Adenine Dinucleotide Reduced [mitochondrion]
   Genes: Acadl

227. RE3185M (reversible)
   2,6-Dimethyl-Trans-2-Heptenoyl Coenzyme A [mitochondrion] + Flavin Adenine Dinucleotide Reduced [mitochondrion] + 71.26 prot_A0A0R4J083 [cytoplasm] -> 2(S),6-Dimethyl-Heptanoyl Coenzyme A [mitochondrion] + Flavin Adenine Dinucleotide Oxidized [mitochondrion]
   Genes: Acadl

228. RE3185M
   2(S),6-Dimethyl-Heptanoyl Coenzyme A [mitochondrion] + Flavin Adenine Dinucleotide Oxidized [mitochondrion] + 26.8811 prot_A0A140LHL4 [cytoplasm] -> 2,6-Dimethyl-Trans-2-Heptenoyl Coenzyme A [mitochondrion] + Flavin Adenine Dinucleotide Reduced [mitochondrion]
   Genes: Acadsb

229. RE3185M (reversible)
   2,6-Dimethyl-Trans-2-Heptenoyl Coenzyme A [mitochondrion] + Flavin Adenine Dinucleotide Reduced [mitochondrion] + 0.16047 prot_A0A140LHL4 [cytoplasm] -> 2(S),6-Dimethyl-Heptanoyl Coenzyme A [mitochondrion] + Flavin Adenine Dinucleotide Oxidized [mitochondrion]
   Genes: Acadsb

230. Alpha-Methylacyl Coenzyme A Racemase
   2(S),6-Dimethyl-Heptanoyl Coenzyme A [mitochondrion] + 0.190221 prot_O09174 [cytoplasm] -> 2(R),6-Dimethyl-Heptanoyl Coenzyme A [mitochondrion]
   Genes: Amacr

231. Enoyl Coenzyme A Hydratase
   2,6-Dimethyl-Trans-2-Heptenoyl Coenzyme A [mitochondrion] + Water [mitochondrion] + 0.00154275 prot_Q8BH95 [cytoplasm] -> 3(S)-Hydroxy-2(S),6-Dimethyl-Heptanoyl Coenzyme A [mitochondrion]
   Genes: Echs1

232. 3-Hydroxyacyl Coenzyme A Dehydrogenase
   3(S)-Hydroxy-2(S),6-Dimethyl-Heptanoyl Coenzyme A [mitochondrion] + Nicotinamide Adenine Dinucleotide [mitochondrion] + 0.00405221 prot_Q8BMS1 [cytoplasm] -> 3-Oxo-(2S)-Methylisocapryloyl Coenzyme A [mitochondrion] + Proton [mitochondrion] + Nicotinamide Adenine Dinucleotide - Reduced [mitochondrion]
   Genes: Hadha

233. 3-Hydroxyacyl Coenzyme A Dehydrogenase (reversible)
   3-Oxo-(2S)-Methylisocapryloyl Coenzyme A [mitochondrion] + Proton [mitochondrion] + Nicotinamide Adenine Dinucleotide - Reduced [mitochondrion] + 0.00405221 prot_Q8BMS1 [cytoplasm] -> 3(S)-Hydroxy-2(S),6-Dimethyl-Heptanoyl Coenzyme A [mitochondrion] + Nicotinamide Adenine Dinucleotide [mitochondrion]
   Genes: Hadha

234. 3-Hydroxyacyl Coenzyme A Dehydrogenase
   3(S)-Hydroxy-2(S),6-Dimethyl-Heptanoyl Coenzyme A [mitochondrion] + Nicotinamide Adenine Dinucleotide [mitochondrion] + 0.112645 prot_P51660 [cytoplasm] -> 3-Oxo-(2S)-Methylisocapryloyl Coenzyme A [mitochondrion] + Proton [mitochondrion] + Nicotinamide Adenine Dinucleotide - Reduced [mitochondrion]
   Genes: Hsd17b4

235. 3-Hydroxyacyl Coenzyme A Dehydrogenase (reversible)
   3-Oxo-(2S)-Methylisocapryloyl Coenzyme A [mitochondrion] + Proton [mitochondrion] + Nicotinamide Adenine Dinucleotide - Reduced [mitochondrion] + 0.112645 prot_P51660 [cytoplasm] -> 3(S)-Hydroxy-2(S),6-Dimethyl-Heptanoyl Coenzyme A [mitochondrion] + Nicotinamide Adenine Dinucleotide [mitochondrion]
   Genes: Hsd17b4

236. 3-Hydroxyacyl Coenzyme A Dehydrogenase
   3(S)-Hydroxy-2(S),6-Dimethyl-Heptanoyl Coenzyme A [mitochondrion] + Nicotinamide Adenine Dinucleotide [mitochondrion] + 0.137958 prot_Q9R0Z4 [cytoplasm] -> 3-Oxo-(2S)-Methylisocapryloyl Coenzyme A [mitochondrion] + Proton [mitochondrion] + Nicotinamide Adenine Dinucleotide - Reduced [mitochondrion]
   Genes: Ehhadh

237. 3-Hydroxyacyl Coenzyme A Dehydrogenase (reversible)
   3-Oxo-(2S)-Methylisocapryloyl Coenzyme A [mitochondrion] + Proton [mitochondrion] + Nicotinamide Adenine Dinucleotide - Reduced [mitochondrion] + 0.00463447 prot_Q9R0Z4 [cytoplasm] -> 3(S)-Hydroxy-2(S),6-Dimethyl-Heptanoyl Coenzyme A [mitochondrion] + Nicotinamide Adenine Dinucleotide [mitochondrion]
   Genes: Ehhadh

238. 3-Hydroxyacyl Coenzyme A Dehydrogenase
   3(S)-Hydroxy-2(S),6-Dimethyl-Heptanoyl Coenzyme A [mitochondrion] + Nicotinamide Adenine Dinucleotide [mitochondrion] + 0.00526876 prot_Q61425 [cytoplasm] -> 3-Oxo-(2S)-Methylisocapryloyl Coenzyme A [mitochondrion] + Proton [mitochondrion] + Nicotinamide Adenine Dinucleotide - Reduced [mitochondrion]
   Genes: Hadh

239. 3-Hydroxyacyl Coenzyme A Dehydrogenase (reversible)
   3-Oxo-(2S)-Methylisocapryloyl Coenzyme A [mitochondrion] + Proton [mitochondrion] + Nicotinamide Adenine Dinucleotide - Reduced [mitochondrion] + 0.00526876 prot_Q61425 [cytoplasm] -> 3(S)-Hydroxy-2(S),6-Dimethyl-Heptanoyl Coenzyme A [mitochondrion] + Nicotinamide Adenine Dinucleotide [mitochondrion]
   Genes: Hadh

240. 3-Hydroxyacyl Coenzyme A Dehydrogenase
   3(S)-Hydroxy-2(S),6-Dimethyl-Heptanoyl Coenzyme A [mitochondrion] + Nicotinamide Adenine Dinucleotide [mitochondrion] + 1.87659 prot_A2AFQ2 [cytoplasm] -> 3-Oxo-(2S)-Methylisocapryloyl Coenzyme A [mitochondrion] + Proton [mitochondrion] + Nicotinamide Adenine Dinucleotide - Reduced [mitochondrion]
   Genes: Hsd17b10

241. 3-Hydroxyacyl Coenzyme A Dehydrogenase (reversible)
   3-Oxo-(2S)-Methylisocapryloyl Coenzyme A [mitochondrion] + Proton [mitochondrion] + Nicotinamide Adenine Dinucleotide - Reduced [mitochondrion] + 1.87659 prot_A2AFQ2 [cytoplasm] -> 3(S)-Hydroxy-2(S),6-Dimethyl-Heptanoyl Coenzyme A [mitochondrion] + Nicotinamide Adenine Dinucleotide [mitochondrion]
   Genes: Hsd17b10

242. 3-Hydroxyacyl Coenzyme A Dehydrogenase
   3(S)-Hydroxy-2(S),6-Dimethyl-Heptanoyl Coenzyme A [mitochondrion] + Nicotinamide Adenine Dinucleotide [mitochondrion] + 0.54371 prot_A0A0G2JER1 [cytoplasm] -> 3-Oxo-(2S)-Methylisocapryloyl Coenzyme A [mitochondrion] + Proton [mitochondrion] + Nicotinamide Adenine Dinucleotide - Reduced [mitochondrion]
   Genes: Hadhb

243. 3-Hydroxyacyl Coenzyme A Dehydrogenase (reversible)
   3-Oxo-(2S)-Methylisocapryloyl Coenzyme A [mitochondrion] + Proton [mitochondrion] + Nicotinamide Adenine Dinucleotide - Reduced [mitochondrion] + 0.000647794 prot_A0A0G2JER1 [cytoplasm] -> 3(S)-Hydroxy-2(S),6-Dimethyl-Heptanoyl Coenzyme A [mitochondrion] + Nicotinamide Adenine Dinucleotide [mitochondrion]
   Genes: Hadhb

244. Enoyl Coenzyme A Hydratase (reversible)
   3(S)-Hydroxy-2(S),6-Dimethyl-Heptanoyl Coenzyme A [mitochondrion] + 0.00154275 prot_Q8BH95 [cytoplasm] -> 2,6-Dimethyl-Trans-2-Heptenoyl Coenzyme A [mitochondrion] + Water [mitochondrion]
   Genes: Echs1

245. Enoyl Coenzyme A Hydratase
   2,6-Dimethyl-Trans-2-Heptenoyl Coenzyme A [mitochondrion] + Water [mitochondrion] + 0.00405221 prot_Q8BMS1 [cytoplasm] -> 3(S)-Hydroxy-2(S),6-Dimethyl-Heptanoyl Coenzyme A [mitochondrion]
   Genes: Hadha

246. Enoyl Coenzyme A Hydratase (reversible)
   3(S)-Hydroxy-2(S),6-Dimethyl-Heptanoyl Coenzyme A [mitochondrion] + 0.00405221 prot_Q8BMS1 [cytoplasm] -> 2,6-Dimethyl-Trans-2-Heptenoyl Coenzyme A [mitochondrion] + Water [mitochondrion]
   Genes: Hadha

247. Enoyl Coenzyme A Hydratase
   2,6-Dimethyl-Trans-2-Heptenoyl Coenzyme A [mitochondrion] + Water [mitochondrion] + 0.00157104 prot_Q9R0Z4 [cytoplasm] -> 3(S)-Hydroxy-2(S),6-Dimethyl-Heptanoyl Coenzyme A [mitochondrion]
   Genes: Ehhadh

248. Enoyl Coenzyme A Hydratase (reversible)
   3(S)-Hydroxy-2(S),6-Dimethyl-Heptanoyl Coenzyme A [mitochondrion] + 0.00157104 prot_Q9R0Z4 [cytoplasm] -> 2,6-Dimethyl-Trans-2-Heptenoyl Coenzyme A [mitochondrion] + Water [mitochondrion]
   Genes: Ehhadh

249. Enoyl Coenzyme A Hydratase
   2,6-Dimethyl-Trans-2-Heptenoyl Coenzyme A [mitochondrion] + Water [mitochondrion] + 0.000219595 prot_A0A0G2JER1 [cytoplasm] -> 3(S)-Hydroxy-2(S),6-Dimethyl-Heptanoyl Coenzyme A [mitochondrion]
   Genes: Hadhb

250. Enoyl Coenzyme A Hydratase (reversible)
   3(S)-Hydroxy-2(S),6-Dimethyl-Heptanoyl Coenzyme A [mitochondrion] + 0.000219595 prot_A0A0G2JER1 [cytoplasm] -> 2,6-Dimethyl-Trans-2-Heptenoyl Coenzyme A [mitochondrion] + Water [mitochondrion]
   Genes: Hadhb

251. Acetyl Coenzyme A C-Acyltransferase
   3-Oxo-(2S)-Methylisocapryloyl Coenzyme A [mitochondrion] + Coenzyme A [mitochondrion] + 1.53423 prot_Q3UKH3 [cytoplasm] -> 4-Methyl-Pentanoyl Coenzyme A [mitochondrion] + Propanoyl Coenzyme A [mitochondrion]
   Genes: Acaa2

252. RE3186M
   4-Methyl-Pentanoyl Coenzyme A [mitochondrion] + Flavin Adenine Dinucleotide Oxidized [mitochondrion] + 28.9744 prot_Q8BJT5 [cytoplasm] -> 4-Methyl-Trans-2-Pentenoyl Coenzyme A [mitochondrion] + Flavin Adenine Dinucleotide Reduced [mitochondrion]
   Genes: Acadm

253. RE3186M (reversible)
   4-Methyl-Trans-2-Pentenoyl Coenzyme A [mitochondrion] + Flavin Adenine Dinucleotide Reduced [mitochondrion] + 50.6054 prot_Q8BJT5 [cytoplasm] -> 4-Methyl-Pentanoyl Coenzyme A [mitochondrion] + Flavin Adenine Dinucleotide Oxidized [mitochondrion]
   Genes: Acadm

254. RE3186M
   4-Methyl-Pentanoyl Coenzyme A [mitochondrion] + Flavin Adenine Dinucleotide Oxidized [mitochondrion] + 71.26 prot_A0A0R4J083 [cytoplasm] -> 4-Methyl-Trans-2-Pentenoyl Coenzyme A [mitochondrion] + Flavin Adenine Dinucleotide Reduced [mitochondrion]
   Genes: Acadl

255. RE3186M (reversible)
   4-Methyl-Trans-2-Pentenoyl Coenzyme A [mitochondrion] + Flavin Adenine Dinucleotide Reduced [mitochondrion] + 71.26 prot_A0A0R4J083 [cytoplasm] -> 4-Methyl-Pentanoyl Coenzyme A [mitochondrion] + Flavin Adenine Dinucleotide Oxidized [mitochondrion]
   Genes: Acadl

256. RE3186M
   4-Methyl-Pentanoyl Coenzyme A [mitochondrion] + Flavin Adenine Dinucleotide Oxidized [mitochondrion] + 26.8811 prot_A0A140LHL4 [cytoplasm] -> 4-Methyl-Trans-2-Pentenoyl Coenzyme A [mitochondrion] + Flavin Adenine Dinucleotide Reduced [mitochondrion]
   Genes: Acadsb

257. RE3186M (reversible)
   4-Methyl-Trans-2-Pentenoyl Coenzyme A [mitochondrion] + Flavin Adenine Dinucleotide Reduced [mitochondrion] + 0.16047 prot_A0A140LHL4 [cytoplasm] -> 4-Methyl-Pentanoyl Coenzyme A [mitochondrion] + Flavin Adenine Dinucleotide Oxidized [mitochondrion]
   Genes: Acadsb

258. Acetyl Coenzyme A C-Acyltransferase (reversible)
   4-Methyl-Pentanoyl Coenzyme A [mitochondrion] + Propanoyl Coenzyme A [mitochondrion] + 0.00205032 prot_Q3UKH3 [cytoplasm] -> 3-Oxo-(2S)-Methylisocapryloyl Coenzyme A [mitochondrion] + Coenzyme A [mitochondrion]
   Genes: Acaa2

259. Acetyl Coenzyme A C-Acyltransferase
   3-Oxo-(2S)-Methylisocapryloyl Coenzyme A [mitochondrion] + Coenzyme A [mitochondrion] + 0.673437 prot_A0A0G2JER1 [cytoplasm] -> 4-Methyl-Pentanoyl Coenzyme A [mitochondrion] + Propanoyl Coenzyme A [mitochondrion]
   Genes: Hadhb

260. Acetyl Coenzyme A C-Acyltransferase (reversible)
   4-Methyl-Pentanoyl Coenzyme A [mitochondrion] + Propanoyl Coenzyme A [mitochondrion] + 0.000219595 prot_A0A0G2JER1 [cytoplasm] -> 3-Oxo-(2S)-Methylisocapryloyl Coenzyme A [mitochondrion] + Coenzyme A [mitochondrion]
   Genes: Hadhb

261. Acetyl Coenzyme A C-Acyltransferase
   3-Oxo-(2S)-Methylisocapryloyl Coenzyme A [mitochondrion] + Coenzyme A [mitochondrion] + 0.00405221 prot_Q8BMS1 [cytoplasm] -> 4-Methyl-Pentanoyl Coenzyme A [mitochondrion] + Propanoyl Coenzyme A [mitochondrion]
   Genes: Hadha

262. Acetyl Coenzyme A C-Acyltransferase (reversible)
   4-Methyl-Pentanoyl Coenzyme A [mitochondrion] + Propanoyl Coenzyme A [mitochondrion] + 0.00405221 prot_Q8BMS1 [cytoplasm] -> 3-Oxo-(2S)-Methylisocapryloyl Coenzyme A [mitochondrion] + Coenzyme A [mitochondrion]
   Genes: Hadha

263. Carnitine O-aceyltransferase, mitochondrial (reversible)
   L-Carnitine [mitochondrion] + Propanoyl Coenzyme A [mitochondrion] + 0.195369 prot_H7BX88 [cytoplasm] -> Coenzyme A [mitochondrion] + O-Propanoylcarnitine [mitochondrion]
   Genes: Crat

264. Carnitine O-aceyltransferase, mitochondrial
   Coenzyme A [mitochondrion] + O-Propanoylcarnitine [mitochondrion] + 0.195369 prot_H7BX88 [cytoplasm] -> L-Carnitine [mitochondrion] + Propanoyl Coenzyme A [mitochondrion]
   Genes: Crat

265. Carnitine transferase (reversible)
   Adrenoyl Coenzyme A [mitochondrion] + L-Carnitine [mitochondrion] + 0.0132414 prot_A2A8E7 [cytoplasm] -> Ocosatetraenoylcarnitine [mitochondrion] + Coenzyme A [mitochondrion]
   Genes: Cpt2

266. Carnitine transferase
   Ocosatetraenoylcarnitine [mitochondrion] + Coenzyme A [mitochondrion] + 0.0132414 prot_A2A8E7 [cytoplasm] -> Adrenoyl Coenzyme A [mitochondrion] + L-Carnitine [mitochondrion]
   Genes: Cpt2

267. Beta oxidation of long chain fatty acid
   Adrenoyl Coenzyme A [mitochondrion] + Coenzyme A [mitochondrion] + Flavin Adenine Dinucleotide Oxidized [mitochondrion] + Water [mitochondrion] + Nicotinamide Adenine Dinucleotide [mitochondrion] + 47.3706 prot_Q8BJT5 [cytoplasm] -> Acetyl Coenzyme A [mitochondrion] + Arachidonoyl Coenzyme A [mitochondrion] + Flavin Adenine Dinucleotide Reduced [mitochondrion] + Proton [mitochondrion] + Nicotinamide Adenine Dinucleotide - Reduced [mitochondrion]
   Genes: Acadm

268. Acetyl Coenzyme A C-Acyltransferase (reversible)
   Acetyl Coenzyme A [mitochondrion] + Isobutyryl Coenzyme A [mitochondrion] + 1.54188 prot_Q3UKH3 [cytoplasm] -> 3-Oxo-4-Methyl-Pentanoyl Coenzyme A [mitochondrion] + Coenzyme A [mitochondrion]
   Genes: Acaa2

269. 3-Hydroxyacyl Coenzyme A Dehydrogenase (reversible)
   3-Oxo-4-Methyl-Pentanoyl Coenzyme A [mitochondrion] + Proton [mitochondrion] + Nicotinamide Adenine Dinucleotide - Reduced [mitochondrion] + 0.00405221 prot_Q8BMS1 [cytoplasm] -> 3(S)-Hydroxy-4-Methyl-Pentanoyl Coenzyme A [mitochondrion] + Nicotinamide Adenine Dinucleotide [mitochondrion]
   Genes: Hadha

270. 3-Hydroxyacyl Coenzyme A Dehydrogenase
   3(S)-Hydroxy-4-Methyl-Pentanoyl Coenzyme A [mitochondrion] + Nicotinamide Adenine Dinucleotide [mitochondrion] + 0.00405221 prot_Q8BMS1 [cytoplasm] -> 3-Oxo-4-Methyl-Pentanoyl Coenzyme A [mitochondrion] + Proton [mitochondrion] + Nicotinamide Adenine Dinucleotide - Reduced [mitochondrion]
   Genes: Hadha

271. 3-Hydroxyacyl Coenzyme A Dehydrogenase (reversible)
   3-Oxo-4-Methyl-Pentanoyl Coenzyme A [mitochondrion] + Proton [mitochondrion] + Nicotinamide Adenine Dinucleotide - Reduced [mitochondrion] + 0.112645 prot_P51660 [cytoplasm] -> 3(S)-Hydroxy-4-Methyl-Pentanoyl Coenzyme A [mitochondrion] + Nicotinamide Adenine Dinucleotide [mitochondrion]
   Genes: Hsd17b4

272. 3-Hydroxyacyl Coenzyme A Dehydrogenase
   3(S)-Hydroxy-4-Methyl-Pentanoyl Coenzyme A [mitochondrion] + Nicotinamide Adenine Dinucleotide [mitochondrion] + 0.112645 prot_P51660 [cytoplasm] -> 3-Oxo-4-Methyl-Pentanoyl Coenzyme A [mitochondrion] + Proton [mitochondrion] + Nicotinamide Adenine Dinucleotide - Reduced [mitochondrion]
   Genes: Hsd17b4

273. 3-Hydroxyacyl Coenzyme A Dehydrogenase (reversible)
   3-Oxo-4-Methyl-Pentanoyl Coenzyme A [mitochondrion] + Proton [mitochondrion] + Nicotinamide Adenine Dinucleotide - Reduced [mitochondrion] + 0.00463447 prot_Q9R0Z4 [cytoplasm] -> 3(S)-Hydroxy-4-Methyl-Pentanoyl Coenzyme A [mitochondrion] + Nicotinamide Adenine Dinucleotide [mitochondrion]
   Genes: Ehhadh

Subsystem: Fatty acid oxidation